AGORA2 Enterococcus faecalis B2949: Nucleotide interconversion
Organism: Enterococcus faecalis B2949
71 reactions and 37 genes.

- 2,3-cyclic UMP(1-) + Water => 3-UMP(2-) + proton in the cytosol. 2,3-Cyclic UMP 3-nucleotidohydrolase (EC 3.1.4.16), encoded by SOU_RS04370 or SOU_RS17420.
- 2,3-Cyclic CMP + Water => 3-cmp + proton in the cytosol. 2,3-Cyclic CMP 3-nucleotidohydrolase (EC 3.1.4.16), encoded by SOU_RS04370 or SOU_RS17420.
- 2,3-Cyclic AMP + Water => 3-AMP(2-) + proton in the cytosol. 2,3-Cyclic AMP 3-nucleotidohydrolase (EC 3.1.4.16), encoded by SOU_RS04370 or SOU_RS17420.
- 2,3-Cyclic GMP + Water => 3-GMP + proton in the cytosol. 2,3-Cyclic GMP 3-nucleotidohydrolase (EC 3.1.4.16), encoded by SOU_RS17420 or SOU_RS04370.
- AMP + ATP <=> 2 ADP in the cytosol. Adenylate Kinase (EC 2.7.4.3), encoded by 1157394.3.219_17.peg.
- AMP + triphosphate(5-) <=> ADP + Diphosphate in the cytosol. adenylate kinase (Inorganic triphosphate) (EC 2.7.4.3), encoded by SOU_RS04940.
- AMP + GTP <=> ADP + GDP in the cytosol. Adentylate Kinase (GTP) (EC 2.7.4.10, 2.7.4.4), encoded by 1157394.3.219_17.peg.
- ATP => 3,5-cyclic AMP(1-) + Diphosphate in the cytosol. Adenylate Cyclase (EC 4.6.1.1), encoded by SOU_RS16315 or SOU_RS16315.
- ADPribose + Water => AMP + 2 proton + alpha-D-Ribose 5-phosphate in the cytosol. ADPribose Diphosphatase (EC 3.6.1.13), encoded by SOU_RS16430.
- Water + adenosine 3,5-bismonophosphate(4-) => AMP + hydrogenphosphate in the cytosol. 3, 5-Bisphosphate Nucleotidase (EC 3.1.3.7, 3.1.3.97), no gene assigned.
- ATP + Cytidine => ADP + CMP + proton in the cytosol. ATPcytidine 5-Phosphotransferase (EC 2.7.1.213, 2.7.1.48), encoded by SOU_RS07840.
- Cytidine + GTP => CMP + GDP + proton in the cytosol. cytidine kinase (GTP) (EC 2.7.1.213, 2.7.1.48), encoded by SOU_RS07840.
- ATP + CMP <=> ADP + CDP in the cytosol. Cytidylate Kinase (CMP) (EC 2.7.4.14, 2.7.4.25), encoded by SOU_RS11400.
- AMP + CTP <=> ADP + CDP in the cytosol. adenylate kinase (CTP), encoded by 1157394.3.219_17.peg.
- ATP + CDP <=> ADP + CTP in the cytosol. Nucleoside-Diphosphate Kinase (ATP:CDP) (EC 2.7.4.6), encoded by SOU_RS08850.
- CTP + Reduced thioredoxin => dCTP + Water + Oxidized thioredoxin in the cytosol. ribonucleoside-triphosphate reductase (CTP) (EC 1.17.4.2), encoded by SOU_RS16680.
- AMP + dCTP <=> ADP + dCDP in the cytosol. adenylate kinase (dCTP), encoded by 1157394.3.219_17.peg.
- ATP + dCMP <=> ADP + dCDP in the cytosol. Cytidylate Kinase (dCMP) (EC 2.7.4.13, 2.7.4.14, 2.7.4.25), encoded by SOU_RS11400.
- ATP + dCDP <=> ADP + dCTP in the cytosol. Nucleoside-Diphosphate Kinase (ATP:dCDP) (EC 2.7.4.6), encoded by SOU_RS08850.
- CDP + Reduced thioredoxin => dCDP + Water + Oxidized thioredoxin in the cytosol. Ribonucleoside-Diphosphate Reductase (CDP) (EC 1.17.4.1), encoded by (SOU_RS11135 or SOU_RS06275) and SOU_RS06270 and SOU_RS06265.
- ATP + Deoxyuridine => ADP + dUMP + proton in the cytosol. Deoxyuridine Kinase (ATP:Deoxyuridine) (EC 2.7.1.145, 2.7.1.21), encoded by SOU_RS15775.
- dUMP + 5,10-Methylenetetrahydrofolate => 7,8-Dihydrofolate + dTMP in the cytosol. Thymidylate Synthase (EC 2.1.1.45), encoded by 1157394.3.1558_20.peg or 1157394.3.3157_20.peg.
- ATP + dTMP => ADP + dTDP in the cytosol. DTMP Kinase (EC 2.7.4.12, 2.7.4.13, 2.7.4.9), encoded by SOU_RS16730.
- AMP + dTTP <=> ADP + dTDP in the cytosol. adenylate kinase (dTTP), encoded by 1157394.3.219_17.peg.
- ATP + dTDP <=> ADP + dTTP in the cytosol. Nucleoside-Diphosphate Kinase (ATP:dTDP) (EC 2.7.4.6), encoded by SOU_RS08850.
- Deoxyuridine + hydrogenphosphate <=> 2-Deoxy-D-ribose 1-phosphate + uracil in the cytosol. Deoxyuridine Phosphorylase (EC 2.4.2.1, 2.4.2.2, 2.4.2.3, 2.4.2.4), encoded by (SOU_RS04755 or SOU_RS04750) or SOU_RS04700.
- Water + Inosine => Hypoxanthine + D-ribose in the cytosol. Inosine hydrolase (EC 3.2.2.8), encoded by SOU_RS13160.
- Water + Hypoxanthine + Nicotinamide adenine dinucleotide => proton + Nicotinamide adenine dinucleotide - reduced + Xanthine in the cytosol. hypoxanthine dehydrogenase (EC 1.17.1.4), encoded by SOU_RS15845 or SOU_RS15845.
- hydrogenphosphate + xanthosine <=> alpha-D-Ribose 1-phosphate + Xanthine in the cytosol. Purine-Nucleoside Phosphorylase (Xanthosine) (EC 2.4.2.-, 2.4.2.1), encoded by SOU_RS04750 or SOU_RS04755.
- Adenosine + hydrogenphosphate <=> Adenine + alpha-D-Ribose 1-phosphate in the cytosol. Purine-Nucleoside Phosphorylase (Adenosine) (EC 2.4.2.1), encoded by SOU_RS04750 or SOU_RS04755.
- Adenine + Water + proton => Hypoxanthine + Ammonium in the cytosol. adenine deaminase (EC 3.5.4.2), encoded by SOU_RS09820.
- ATP + GDP <=> ADP + GTP in the cytosol. Nucleoside-Diphosphate Kinase (ATP:GDP) (EC 2.7.4.6), encoded by SOU_RS08850.
- ATP + UDP <=> ADP + UTP in the cytosol. Nucleoside-Diphosphate Kinase (ATP:UDP) (EC 2.7.4.6), encoded by 1157394.3.1039_16.peg.
- ATP + Ammonium + UTP => ADP + CTP + 2 proton + hydrogenphosphate in the cytosol. CTP Synthase (NH3) (EC 6.3.4.2), encoded by SOU_RS09455.
- Cytidine + UTP => CMP + proton + UDP in the cytosol. UTPcytidine 5-phosphotransferase (EC 2.7.1.48), encoded by SOU_RS07840.
- Reduced thioredoxin + UTP => dUTP + Water + Oxidized thioredoxin in the cytosol. ribonucleoside-triphosphate reductase (UTP) (EC 1.17.4.2), encoded by SOU_RS16680.
- AMP + dUTP <=> ADP + dUDP in the cytosol. adenylate kinase (dUTP), encoded by 1157394.3.219_17.peg.
- ATP + dUDP <=> ADP + dUTP in the cytosol. Nucleoside-Diphosphate Kinase (ATP:dUDP) (EC 2.7.4.6), encoded by SOU_RS08850.
- AMP + UTP <=> ADP + UDP in the cytosol. Uridine triphosphate:AMP phosphotransferase (EC 2.7.4.10), encoded by 1157394.3.219_17.peg.
- AMP + Water => Adenosine + hydrogenphosphate in the cytosol. 5-Nucleotidase (AMP) (EC 3.1.3.5), encoded by SOU_RS04370.
- ADP + Reduced thioredoxin => dADP + Water + Oxidized thioredoxin in the cytosol. Ribonucleoside-Diphosphate Reductase (ADP) (EC 1.17.4.1), encoded by SOU_RS06265 and SOU_RS06270 and (SOU_RS11135 or SOU_RS06275).
- AMP + dATP <=> ADP + dADP in the cytosol. adenylate kinase (dATP), encoded by 1157394.3.219_17.peg.
- dATP + GMP <=> dADP + GDP in the cytosol. guanylate kinase (GMPdATP) (EC 2.7.4.8), encoded by SOU_RS15965 or SOU_RS18820.
- ATP + dADP <=> ADP + dATP in the cytosol. Nucleoside-Diphosphate Kinase (ATP:dADP) (EC 2.7.4.6), encoded by SOU_RS08850.
- ATP + dAMP(2-) <=> ADP + dADP in the cytosol. ATP:AMP Phosphotransferase Ec:2.7.4.11, encoded by SOU_RS04940.
- GDP + Reduced thioredoxin => dGDP + Water + Oxidized thioredoxin in the cytosol. Ribonucleoside-Diphosphate Reductase (GDP) (EC 1.17.4.1), encoded by SOU_RS06270 and (SOU_RS11135 or SOU_RS06275) and SOU_RS06265.
- AMP + dGTP <=> ADP + dGDP in the cytosol. adenylate kinase (dGTP), encoded by 1157394.3.219_17.peg.
- ATP + dGMP <=> ADP + dGDP in the cytosol. Deoxyguanylate Kinase (dGMP:ATP) (EC 2.7.4.12, 2.7.4.13, 2.7.4.8), encoded by SOU_RS18820 or SOU_RS15965.
- ATP + dGDP <=> ADP + dGTP in the cytosol. Nucleoside-Diphosphate Kinase (ATP:dGDP) (EC 2.7.4.6), encoded by SOU_RS08850.
- Reduced thioredoxin + UDP => dUDP + Water + Oxidized thioredoxin in the cytosol. Ribonucleoside-Diphosphate Reductase (UDP) (EC 1.17.4.1), encoded by SOU_RS06265 and SOU_RS06270 and (SOU_RS06275 or SOU_RS11135).
- ATP + Reduced thioredoxin => dATP + Water + Oxidized thioredoxin in the cytosol. ribonucleoside-triphosphate reductase (ATP) (EC 1.17.4.2), encoded by SOU_RS16680.
- GTP + Reduced thioredoxin => dGTP + Water + Oxidized thioredoxin in the cytosol. ribonucleoside-triphosphate reductase (GTP) (EC 1.17.4.2), encoded by SOU_RS16680.
- ATP + proton + sulfate => 5-adenylyl sulfate(2-) + Diphosphate in the cytosol. Sulfate Adenylyltransferase (EC 2.7.7.4), encoded by 1157394.3.1320_11.peg.
- ATP + Thymidine => ADP + dTMP + proton in the cytosol. Thymidine Kinase (ATP:Thymidine) (EC 2.7.1.145, 2.7.1.21), encoded by SOU_RS15775.
- ATP + UMP => ADP + UDP in the cytosol. uridylate kinase (UMP) (EC 2.7.4.22), encoded by 1157394.3.2274_15.peg.
- L-aspartate + GTP + IMP => N6-(1,2-Dicarboxyethyl)-AMP + GDP + 2 proton + hydrogenphosphate in the cytosol. Adenylosuccinate Synthase (EC 6.3.4.4), encoded by 1157394.3.57.peg.
- Cytidine + ITP(3-) => CMP + proton + IDP(3-) in the cytosol. ITPcytidine 5-phosphotransferase (EC 2.7.4.14), encoded by SOU_RS11400.
- ATP + IDP(3-) <=> ADP + ITP(3-) in the cytosol. Nucleoside-Diphosphate Kinase (ATP:IDP) (EC 2.7.4.6), encoded by SOU_RS08850.
- 2-deoxyadenosine + Water + proton => Deoxyinosine + Ammonium in the cytosol. Deoxyadenosine Deaminase (EC 3.5.4.4), encoded by SOU_RS04690.
- ATP + 2-deoxyadenosine => ADP + dAMP(2-) + proton in the cytosol. Deoxyadenosine Kinase (EC 2.7.1.145, 2.7.1.74, 2.7.1.76), encoded by SOU_RS07450 and SOU_RS07450.
- dAMP(2-) + Water => 2-deoxyadenosine + hydrogenphosphate in the cytosol. 5-Nucleotidase (dAMP) (EC 3.1.3.5, 3.1.3.89), encoded by SOU_RS04370.
- ATP + GMP <=> ADP + GDP in the cytosol. Guanylate Kinase (GMP:ATP) (EC 2.7.4.8), encoded by SOU_RS18820 or SOU_RS15965.
- GMP + 2 proton + Nicotinamide adenine dinucleotide phosphate - reduced => IMP + Nicotinamide adenine dinucleotide phosphate + Ammonium in the cytosol. GMP Reductase (EC 1.7.1.7), encoded by 1157394.3.2303.peg.
- Water + IMP + Nicotinamide adenine dinucleotide => proton + Nicotinamide adenine dinucleotide - reduced + Xanthosine 5-phosphate in the cytosol. IMP Dehydrogenase (EC 1.1.1.205), encoded by 1157394.3.164_19.peg or 1157394.3.1899_19.peg.
- ATP + L-glutamine + Water + Xanthosine 5-phosphate => AMP + L-glutamate + GMP + 2 proton + Diphosphate in the cytosol. GMP Synthase (EC 6.3.5.2), encoded by 1157394.3.4_17.peg.
- GMP + Water => Guanosine + hydrogenphosphate in the cytosol. 5-Nucleotidase (GMP) (EC 3.1.3.5), encoded by SOU_RS04370.
- Guanosine + Water => Guanine + D-ribose in the cytosol. Guanosine ribohydrolase (EC 3.2.2.1), encoded by SOU_RS13160.
- Water + Xanthosine 5-phosphate => hydrogenphosphate + xanthosine in the cytosol. 5-Nucleotidase (XMP) (EC 3.1.3.5), encoded by SOU_RS04370.
- Water + xanthosine => D-ribose + Xanthine in the cytosol. Xanthosine hydrolase (EC 3.2.2.8), encoded by SOU_RS13160.
- dGMP + Water => Deoxyguanosine + hydrogenphosphate in the cytosol. 5-Nucleotidase (dGMP) (EC 3.1.3.5, 3.1.3.89), encoded by SOU_RS04370.
- ATP + Deoxyguanosine => ADP + dGMP + proton in the cytosol. ATP:Deoxyguanosine 5-Phosphotransferase (EC 2.7.1.113), encoded by SOU_RS07450 and SOU_RS07450.

Genes: SOU_RS04370, SOU_RS17420, SOU_RS09820, 1157394.3.219_17.peg, SOU_RS04940, SOU_RS16315, SOU_RS16430, 1157394.3.57.peg, SOU_RS09455, SOU_RS07840, SOU_RS11400, SOU_RS04690, SOU_RS07450, SOU_RS18820, SOU_RS15965, SOU_RS16730, SOU_RS15775, SOU_RS04755, SOU_RS04750, SOU_RS04700, 1157394.3.2303.peg, 1157394.3.4_17.peg, SOU_RS13160, SOU_RS15845, 1157394.3.164_19.peg, 1157394.3.1899_19.peg, SOU_RS08850, 1157394.3.1039_16.peg, SOU_RS06265, SOU_RS06270, SOU_RS11135, SOU_RS06275, SOU_RS16680, 1157394.3.1320_11.peg, 1157394.3.1558_20.peg, 1157394.3.3157_20.peg, 1157394.3.2274_15.peg